One subsystem of AGORA2 Staphylococcus aureus M0660, a genome-scale metabolic model of Staphylococcus aureus M0660, version 2.01: 12 reactions and 9 genes.

reaction | equation | compartment | EC | gene rule | PMID
4-amino-5-hydroxymethyl-2-methylpyrimidine synthetase | 5-amino-1-(5-phospho-D-ribosyl)imidazole + Water => 4-Amino-5-hydroxymethyl-2-methylpyrimidine + glycolaldehyde + 0.5 O2 + hydrogenphosphate | cytosol | - | - | -
hydroxymethylpyrimidine kinase (ATP) | 4-Amino-5-hydroxymethyl-2-methylpyrimidine + ATP => 4-Amino-2-methyl-5-phosphomethylpyrimidine + ADP + proton | cytosol | 2.7.1.49 | B458_RS13185 | -
phosphomethylpyrimidine kinase | 4-Amino-2-methyl-5-phosphomethylpyrimidine + ATP => 2-Methyl-4-amino-5-hydroxymethylpyrimidine diphosphate + ADP | cytosol | 2.7.4.7 | 1213722.3.2656_18.peg | -
thiamine-phosphate diphosphorylase | 2-Methyl-4-amino-5-hydroxymethylpyrimidine diphosphate + 4-Methyl-5-(2-phosphoethyl)-thiazole + proton => Diphosphate + Thiamin monophosphate | cytosol | 2.5.1.3 | B458_RS13175 | -
Thiamin Phosphatase | Water + Thiamin monophosphate => hydrogenphosphate + Thiamin | cytosol | 3.1.3.1, 3.1.3.100, 3.1.3.2 | - | -
Thiamin Pyrophosphokinase (Ec 2.7.6.2) | ATP + Thiamin => AMP + proton + Thiamine diphosphate | cytosol | 2.7.6.2 | B458_RS08460 | -
thiaminase | Water + Thiamin => 4-Amino-5-hydroxymethyl-2-methylpyrimidine + 4-Methyl-5-(2-hydroxyethyl)-thiazole + proton | cytosol | 3.5.99.2 | B458_RS13190 | -
hydroxyethylthiazole kinase | 4-Methyl-5-(2-hydroxyethyl)-thiazole + ATP => 4-Methyl-5-(2-phosphoethyl)-thiazole + ADP + proton | cytosol | 2.7.1.50 | B458_RS13180 | -
Thiamine-phosphate diphosphorylase | 2-Methyl-4-amino-5-hydroxymethylpyrimidine diphosphate + 4-Methyl-5-[2-(phosphonooxy)ethyl]-1,3-thiazole-2-carboxylate + 2 proton <=> Carbon dioxide + Diphosphate + Thiamin monophosphate | cytosol | - | 1213722.3.2654_5.peg | -
4-amino-2-methyl-5-phosphomethylpyrimidine synthetase | 5-amino-1-(5-phospho-D-ribosyl)imidazole + Water + Nicotinamide adenine dinucleotide => 4-Amino-2-methyl-5-phosphomethylpyrimidine + 2 Formate + 3 proton + Nicotinamide adenine dinucleotide - reduced | cytosol | - | - | -
tRNA uracil 4-sulfurtransferase | Adenylyl-[ThiS protein] + S-sulfanylcysteine-[IscS protein] + Nicotinamide adenine dinucleotide phosphate - reduced <=> AMP + HS-[IscS protein] + Nicotinamide adenine dinucleotide phosphate + Thiocarboxy-[ThiS protein] | cytosol | - | 1213722.3.2277_21.peg | -
thiazole phosphate synthesis | ATP + L-cysteine + 1-deoxy-D-xylulose 5-phosphate + L-tyrosine => 4-Hydroxy-benzyl alcohol + 4-Methyl-5-(2-phosphoethyl)-thiazole + L-alanine + AMP + Carbon dioxide + Water + proton + Diphosphate | cytosol | - | unknown genes and B458_RS10695 and unknown gene | -

Genes: B458_RS13180, B458_RS13185, 1213722.3.2656_18.peg, 1213722.3.2277_21.peg, B458_RS10695, B458_RS08460, B458_RS13190, B458_RS13175, 1213722.3.2654_5.peg

Subsystem: Thiamine metabolism